# Biotin metabolism - Brucella melitensis M5-90
KEGG pathway bmg00780
Organism: Brucella melitensis M5-90 (Prokaryotes > Bacteria > Alphaproteobacteria > Brucella)
Derived from the reference map by orthology, which does not show that the pathway is active here.
Class: Metabolism > Metabolism of cofactors and vitamins

Biotin (vitamin H or vitamin B7) is the essential cofactor of biotin-dependent carboxylases, such as pyruvate carboxylase and acetyl-CoA carboxylase. Mammals cannot synthesize biotin, while in bacteria, fungi, and plants it is synthesized from pimelate thioester through different pathways. In E. coli and many organisms, pimelate thioester is derived from malonyl-ACP. The pathway starts with the methylation to malonyl-ACP methyl ester, followed by the fatty acid chain elongation cycle to form pimeloyl-ACP methyl ester, which is then demethylated to form pimeloyl-ACP. Pimeloyl-ACP is converted to biotin through the final four steps in the biotin bicyclic ring assembly, which are conserved among biotin-producing organisms. In B. subtilis, biotin is derived from pimeloyl-ACP formed by oxidative cleavage of long-chain acyl-ACPs. Some bacteria synthesize biotin from pimeloyl-CoA derived from pimelate. Biotin is covalently attached to biotin-dependent carboxylase by biotin protein ligase, also known as holocarboxylase synthase in mammals, to form an active holocarboxylase. After degradation of the biotinylated carboxylase into biocytin, it is further degraded by biotinidase to release free biotin, which is recycled in holocarboxylase synthesis. Biotin is catabolized by beta-oxidation of the valeric acid side chain or oxidation of sulfur in the heterocyclic ring.

## Biotin biosynthesis, pimeloyl-ACP/CoA => biotin (module M00123, complete in this genome)
Step 1: Pimeloyl-[acyl-carrier protein] => 8-Amino-7-oxononanoate. Pimeloyl-[acyl-carrier protein] + L-Alanine <=> 8-Amino-7-oxononanoate + Acyl-carrier protein + CO2 (R10124, EC 2.3.1.47). Catalysed by 8-amino-7-oxononanoate synthase: bioF (BM590_B0467).
Step 2: New starting compound: Pimeloyl-CoA => 8-Amino-7-oxononanoate. Pimeloyl-CoA + L-Alanine <=> 8-Amino-7-oxononanoate + CoA + CO2 (R03210, EC 2.3.1.47). Catalysed by 8-amino-7-oxononanoate synthase: bioF.
Step 3: 8-Amino-7-oxononanoate => 7,8-Diaminononanoate. S-Adenosyl-L-methionine + 8-Amino-7-oxononanoate <=> S-Adenosyl-4-methylthio-2-oxobutanoate + 7,8-Diaminononanoate (R03231, EC 2.6.1.62). Catalysed by adenosylmethionine---8-amino-7-oxononanoate aminotransferase: bioA (BM590_B0465).
Step 4: 7,8-Diaminononanoate => Dethiobiotin. ATP + 7,8-Diaminononanoate + CO2 <=> ADP + Orthophosphate + Dethiobiotin (R03182, EC 6.3.3.3). Catalysed by dethiobiotin synthetase: bioD (BM590_B0466).
Step 5: Dethiobiotin => Biotin. Dethiobiotin + Sulfur donor + 2 S-Adenosyl-L-methionine + 2 e- + 2 H+ <=> Biotin + 2 L-Methionine + 2 5'-Deoxyadenosine (R01078, EC 2.8.1.6). Catalysed by biotin synthase: bioB (BM590_B0468).

## Pimeloyl-ACP biosynthesis, BioC-BioH pathway, malonyl-ACP => pimeloyl-ACP (module M00572, partly present)
Step 1: Malonyl-[acyl-carrier protein] => Malonyl-[acp] methyl ester. Reaction R09543. No gene is listed for this step.
Step 2: Malonyl-[acp] methyl ester => 3-Ketoglutaryl-[acp] methyl ester. Malonyl-[acp] methyl ester + Malonyl-[acyl-carrier protein] <=> 3-Ketoglutaryl-[acp] methyl ester + CO2 + Acyl-carrier protein (R10115, EC 2.3.1.179, 2.3.1.41). Catalysed by 3-oxoacyl-[acyl-carrier-protein] synthase I: BM590_A2160; 3-oxoacyl-[acyl-carrier-protein] synthase II: BM590_A0478, BM590_A0860, BM590_A0861.
Step 3: 3-Ketoglutaryl-[acp] methyl ester => 3-Hydroxyglutaryl-[acp] methyl ester. 3-Ketoglutaryl-[acp] methyl ester + NADPH + H+ <=> 3-Hydroxyglutaryl-[acp] methyl ester + NADP+ (R10116, EC 1.1.1.100). Catalysed by 3-oxoacyl-[acyl-carrier protein] reductase: BM590_A0476, BM590_B0031, fabG (BM590_B0365), BM590_B0740, BM590_B0989.
Step 4: 3-Hydroxyglutaryl-[acp] methyl ester => Enoylglutaryl-[acp] methyl ester. 3-Hydroxyglutaryl-[acp] methyl ester <=> Enoylglutaryl-[acp] methyl ester + H2O (R10117, EC 4.2.1.59). Catalysed by 3-hydroxyacyl-[acyl-carrier-protein] dehydratase: BM590_A1152.
Step 5: Enoylglutaryl-[acp] methyl ester => Glutaryl-[acp] methyl ester. Enoylglutaryl-[acp] methyl ester + NADPH + H+ <=> Glutaryl-[acp] methyl ester + NADP+ (R10118, EC 1.3.1.10). Catalysed by enoyl-[acyl-carrier protein] reductase I: BM590_A0441, BM590_A2159.
Step 6: Glutaryl-[acp] methyl ester => 3-Ketopimeloyl-[acp] methyl ester. Glutaryl-[acp] methyl ester + Malonyl-[acyl-carrier protein] <=> 3-Ketopimeloyl-[acp] methyl ester + CO2 + Acyl-carrier protein (R10119, EC 2.3.1.179, 2.3.1.41). Catalysed by 3-oxoacyl-[acyl-carrier-protein] synthase I: BM590_A2160; 3-oxoacyl-[acyl-carrier-protein] synthase II: BM590_A0478, BM590_A0860, BM590_A0861.
Step 7: 3-Ketopimeloyl-[acp] methyl ester => 3-Hydroxypimeloyl-[acp] methyl ester. 3-Ketopimeloyl-[acp] methyl ester + NADPH + H+ <=> 3-Hydroxypimeloyl-[acp] methyl ester + NADP+ (R10120, EC 1.1.1.100). Catalysed by 3-oxoacyl-[acyl-carrier protein] reductase: BM590_A0476, BM590_B0031, fabG, BM590_B0740, BM590_B0989.
Step 8: 3-Hydroxypimeloyl-[acp] methyl ester => Enoylpimeloyl-[acp] methyl ester. 3-Hydroxypimeloyl-[acp] methyl ester <=> Enoylpimeloyl-[acp] methyl ester + H2O (R10121, EC 4.2.1.59). Catalysed by 3-hydroxyacyl-[acyl-carrier-protein] dehydratase: BM590_A1152.
Step 9: Enoylpimeloyl-[acp] methyl ester => Pimeloyl-[acyl-carrier protein] methyl ester. Enoylpimeloyl-[acp] methyl ester + NADPH + H+ <=> Pimeloyl-[acyl-carrier protein] methyl ester + NADP+ (R10122, EC 1.3.1.10). Catalysed by enoyl-[acyl-carrier protein] reductase I: BM590_A0441, BM590_A2159.
Step 10: Pimeloyl-[acyl-carrier protein] methyl ester => Pimeloyl-[acyl-carrier protein]. Reaction R09725. No gene is listed for this step.

## Further reactions
  8-Amino-7-(carboxyamino)nonanoate => Dethiobiotin. 8-Amino-7-(carboxyamino)nonanoate + ATP <=> Dethiobiotin + ADP + Orthophosphate (R12934, EC 6.3.3.3). Catalysed by dethiobiotin synthetase: bioD.
  Biotin => Biotinyl-5'-AMP. ATP + Biotin <=> Diphosphate + Biotinyl-5'-AMP (R01074, EC 6.3.4.15). Catalysed by BirA family transcriptional regulator, biotin operon repressor / biotin---[acetyl-CoA-carboxylase] ligase: BM590_A0826.
  Biotinyl-5'-AMP => Holo-[carboxylase]. Biotinyl-5'-AMP + Apo-[carboxylase] <=> AMP + Holo-[carboxylase] (R05145, EC 6.3.4.15). Catalysed by BirA family transcriptional regulator, biotin operon repressor / biotin---[acetyl-CoA-carboxylase] ligase: BM590_A0826.

## Compounds on the reference map, across all species
L-Lysine; Urea; Biotin; 7,8-Diaminononanoate; Pimeloyl-CoA; 8-Amino-7-oxononanoate; Malonyl-[acyl-carrier protein]; Biotinyl-CoA; Dethiobiotin; Pimelate; Biocytin; Biotinyl-5'-AMP; Holo-[carboxylase]; Malonyl-[acp] methyl ester; Pimeloyl-[acyl-carrier protein]; Pimeloyl-[acyl-carrier protein] methyl ester; 3-Ketoglutaryl-[acp] methyl ester; 3-Hydroxyglutaryl-[acp] methyl ester; Enoylglutaryl-[acp] methyl ester; Glutaryl-[acp] methyl ester; 3-Ketopimeloyl-[acp] methyl ester; 3-Hydroxypimeloyl-[acp] methyl ester; Enoylpimeloyl-[acp] methyl ester; Bisnorbiotin; Tetranorbiotin; Biotin sulfoxide; Biotin sulfone; Long-chain acyl-[acyl-carrier protein]; 8-Amino-7-(carboxyamino)nonanoate

## Modules complete in this genome
  Biotin biosynthesis, pimeloyl-ACP/CoA => biotin (M00123)

## Related pathways
  Fatty acid biosynthesis; Lysine degradation
